Exchange/demand reaction in Salmonella enterica subsp enterica serovar Agona str 45 E 09
Subsystem of AGORA2 Salmonella enterica subsp enterica serovar Agona str 45 E 09, a genome-scale metabolic model of Salmonella enterica subsp enterica serovar Agona str 45 E 09, version 2.01. It holds 226 reactions and 110 genes.

reaction | equation | compartment | EC | gene rule | PMID
DM_atp_c_: Demand for ATP, Cytosolic | ATP + Water => ADP + proton + hydrogenphosphate | cytosol | - | - | -
dreplication: DNA replication | => DNA replication | cytosol | - | (SA45_RS11265 or WP_001281271.1) and unknown genes and SA45_RS15785 and SA45_RS23695 and unknown gene and SA45_RS22380 and unknown gene and (SA45_RS24530 or WP_000918865.1) and unknown gene and SA45_RS20515 and SA45_RS21105 and SA45_RS24830 and SA45_RS26235 and SA45_RS21925 and (WP_000072046.1 or SA45_RS22390) and unknown genes and (WP_000059093.1 or SA45_RS22375) and SA45_RS26270 and SA45_RS17910 and SA45_RS17830 and SA45_RS14160 | -
pbiosynthesis: Protein biosynthesis | => Protein biosynthesis | cytosol | - | SA45_RS26015 and SA45_RS22370 and SA45_RS27620 and SA45_RS25955 and SA45_RS25885 and SA45_RS25985 and SA45_RS10285 and SA45_RS25895 and SA45_RS28245 and SA45_RS25975 and SA45_RS23985 and SA45_RS26725 and SA45_RS25900 and SA45_RS28085 and (SA45_RS20585 or SA45_RS06785) and unknown gene and SA45_RS08790 and SA45_RS13195 and SA45_RS25965 and SA45_RS25995 and SA45_RS23060 and SA45_RS05095 and SA45_RS08795 and SA45_RS25945 and SA45_RS25970 and (SA45_RS17835 or SA45_RS20590) and SA45_RS25940 and SA45_RS25980 and SA45_RS25990 and SA45_RS24535 and SA45_RS23670 and SA45_RS26010 and SA45_RS10640 and SA45_RS25925 and SA45_RS10290 and SA45_RS26000 and SA45_RS12670 and SA45_RS21115 and SA45_RS05735 and SA45_RS12080 and SA45_RS25935 and SA45_RS23980 and SA45_RS16685 and SA45_RS08785 and SA45_RS23380 and SA45_RS26005 and SA45_RS27065 and SA45_RS08215 and SA45_RS25905 and SA45_RS25960 and (SA45_RS19895 or SA45_RS26915) and SA45_RS25930 and SA45_RS08800 and SA45_RS23770 and SA45_RS25915 and unknown gene and SA45_RS27615 and unknown gene and SA45_RS28100 and SA45_RS28250 and SA45_RS23440 and SA45_RS20465 and SA45_RS08780 and SA45_RS28090 and SA45_RS07165 and SA45_RS25920 and SA45_RS28240 and SA45_RS21310 and (SA45_RS25855 or WP_001285165.1) and SA45_RS12655 and SA45_RS12085 and SA45_RS14870 and SA45_RS10680 and SA45_RS20475 and SA45_RS25950 and unknown gene and SA45_RS16690 | -
rtranscription: RNA transcription | => RNA transcription | cytosol | - | SA45_RS06730 and unknown gene and (WP_001120159.1 or SA45_RS24525) and (SA45_RS22365 or WP_000239725.1) and SA45_RS25890 and (SA45_RS10215 or WP_001031038.1) and SA45_RS23610 and SA45_RS24560 and unknown gene and SA45_RS28235 and unknown gene and SA45_RS28230 and SA45_RS12660 | -
Boundary reactions, cytosol, leaves the system: 4-Hydroxy-benzyl alcohol; 5-deoxyribose; 5-Methylthio-D-ribose; S-Adenosyl-4-methylthio-2-oxobutanoate; Hydroquinone; Sodium; Biotin; 5-Deoxyadenosine; [ThiS protein].
Boundary reactions, cytosol, both ways: 4,5-dihydroxy-2,3-pentanedione; Produced biomass; Peptidoglycan polymer (n-1 subunits); 5,6-Dimethylbenzimidazole; Sulfur; Thiocarboxy-[ThiS protein].
Boundary reactions, extracellular space, both ways: (S)-propane-1,2-diol; 1,5-Diaminopentane; 2-Dehydro-3-deoxy-D-gluconate; 2-Demethylmenaquinone 8; (3,4-dihydroxyphenyl)acetate; L-dopa; 3-Hydroxyphenylacetate; 4-Aminobutanoate; 5-Aminosalicylic Acid (Mesalamine); 5-Fluorouracil; 7-Aminoclonazepam; chenodeoxycholate; Acetate; N-Acetyl-5-Aminosalicylic Acid; Acetaldehyde; N-acetyl-D-glucosamine; N-Acetylisoniazid; N-acetylneuraminate; Adenine; Adenosine; Adenosylcobalamin; 2-Oxoglutarate; D-alanine; L-alanine; L-alanyl-L-aspartate; L-alanyl-L-glutamine; L-alanyl-L-glutamate; L-alanylglycine; L-alanyl-L-histidine; L-alanyl-L-leucine; L-alanyl-L-threonine; Allantoin; 7-Amino Nitrozepam; L-arabinose; Arabinotriose; Arbutin; L-arginine; L-aspartate; benzoate; Benzamide; calcium(2+); Cob(I)alamin; Cob(II)alamin; Cadmium; L-cysteinylglycine; Chloramphenicol; Cholate; Citrate; Chloride; Carbon dioxide; Co2+; L-Carnitine; cytosine; crotonobetaine; Cu2+; L-cysteine; Cytidine; Clonazepam; 2-deoxyadenosine; deoxycholic acid; Deoxycytidine; Gemcitabine; 2,2-Difluorodeoxyuridine; glycochenodeoxycholate; Deoxyguanosine; Deoxyinosine; Dimethyl sulfide; Dimethyl sulfoxide; Dopamine; 2-deoxy-D-ribose; Deoxyuridine; Ethanolamine; Ethanol; 5-Fluorocytosine; Fe2+; Fe3+; Ferrichrome; Formate; D-Fructose; L-Fucose 1-phosphate; L-fucose; Fumarate; D-Glucose 6-phosphate; D-Galactose; D-Galactarate; galactitol; D-Galacturonate; D-Glucosamine; gamma-butyrobetaine; glycolaldehyde; glycocholate; D-glucose; D-gluconate; D-glucarate(2-); D-glucuronate; L-glutamine; L-glutamate; Glycine; Glycyl-L-asparagine; Glycyl-L-aspartate; glycine betaine; Glycerol; Glycerol 3-phosphate; Gly-Cys; Glycyl-L-glutamine; Glycyl-L-glutamate; Glycylleucine; Glycyl-L-methionine; Glycylphenylalanine; Glycylproline; Glycyl-L-tyrosine; Guanosine; proton; Water; Hydrogen sulfide; Hexadecanoate (n-C16:0); Hg2+; L-histidine; Hypoxanthine; L-Idonate; L-isoleucine; myo-inositol; Inosine; Isoniazid; potassium; D-lactate; L-lactate; L-leucine; L-lysine; L-malate; Maltose; Maltohexaose; maltotriose; D-Mannose; D-Mannose 6-phosphate; mannotriose (beta-1,4); Melibiose; methanol; D-Methionine; L-methionine; L-methionyl-L-alanine; L-methionine-R-sulfoxide; L-Methionine Sulfoxide; magnesium; Mn2+; D-Mannitol; Menaquinone 8; Sodium; Nitrosochloramphenicol; Ammonium.
Boundary reactions, extracellular space, both ways: nickel; NMN; Nitrite; Nitrate; Nitrazepam, Benzalin, Neozepam; O2; Oxaloacetate; octadecanoate (n-C18:0); Ornithine; oxalate(2-); Lead; p-Cresol; L-phenylalanine; Protoheme; hydrogenphosphate; Pimelate; (R)-Pantothenate; Propionate; Diphosphate; Phenylpropanoate; L-proline; Putrescine; Pyruvate; D-ribose; L-Rhamnose; Salicin; D-glucitol; selenate; selenite; D-serine; L-serine; Siroheme; sulfate; Spermidine; Succinate; Sucrose; Taurine; taurocholate; taurochenodeoxycholate; Taurodeoxycholic acid; Thiamin; L-threonine; Thymidine; trimethylamine; Trimethylamine N-oxide; Trehalose; L-tryptophan; thiosulfate(2-); tetradecanoate (n-C14:0); L-tyrosine; uracil; Uridine; L-valine; Xanthine; xanthosine; aldehydo-D-xylose; Zinc.